ModelinRefCondition_lipidX_c (bgoli/cbmpy-dev): Photosynthesis
Organism: an organism or community that the file does not name
11 reactions.
The model file names no subsystems; reactions are grouped by the subsystem or pathway that their identifiers have in BiGG, VMH, KEGG or MetaCyc, so a group may be only a fragment of its pathway.

reaction | equation | compartment | EC | gene rule | PMID
Mehler reaction | H+ + 0.5 O2 + NADPH → H2O + NADP+ | cytosol | 1.6.3.2 | - | -
photosystem I (ferrocytochrome) | 2 Ferrocytochrome c6 [thylakoid lumen] + 2 Oxidized ferredoxin [cytosol] + 2 Photon [cytosol] → 2 Ferricytochrome c6 [thylakoid lumen] + 2 Reduced ferredoxin [cytosol] | several | - | - | -
ferredoxin---NADP+ reductase | H+ + NADP+ + 2 Reduced ferredoxin ⇌ NADPH + 2 Oxidized ferredoxin | cytosol | 1.18.1.2 | - | -
photosystem I (plastocyanin) | 2 Plastocyanin(Cu+) [thylakoid lumen] + 2 Oxidized ferredoxin [cytosol] + 2 Photon [cytosol] → 2 Plastocyanin(Cu2+) [thylakoid lumen] + 2 Reduced ferredoxin [cytosol] | several | - | - | -
Cyclic Electron Flow | 2 H+ [cytosol] + Plastoquinone [thylakoid lumen] + 2 Reduced ferredoxin [cytosol] → Plastoquinol [thylakoid lumen] + 2 Oxidized ferredoxin [cytosol] | several | - | - | -
cytochrome oxidase bd (plastocianine-8_ 2 protons) (lumen) | Plastoquinol + 0.5 O2 → Plastoquinone + H2O | thylakoid lumen | - | - | -
photosystem II | 2 H+ [cytosol] + Plastoquinone [thylakoid lumen] + H2O [thylakoid lumen] + 2 Photon [cytosol] → 2 H+ [thylakoid lumen] + Plastoquinol [thylakoid lumen] + 0.5 O2 [thylakoid lumen] | several | - | - | -
cytochrome b6/f complex | 2 H+ [cytosol] + Plastoquinol [thylakoid lumen] + 2 Plastocyanin(Cu2+) [thylakoid lumen] → 4 H+ [thylakoid lumen] + Plastoquinone [thylakoid lumen] + 2 Plastocyanin(Cu+) [thylakoid lumen] | several | - | - | -
cytochrome c oxidase, synechocystis (2 protons) | 4 H+ [cytosol] + 2 Plastocyanin(Cu+) [thylakoid lumen] + 0.5 O2 [thylakoid lumen] → 2 H+ [thylakoid lumen] + 2 Plastocyanin(Cu2+) [thylakoid lumen] + H2O [thylakoid lumen] | several | - | - | -
cytochrome b6/f complex | 2 H+ [cytosol] + 2 Ferricytochrome c6 [thylakoid lumen] + Plastoquinol [thylakoid lumen] → 4 H+ [thylakoid lumen] + 2 Ferrocytochrome c6 [thylakoid lumen] + Plastoquinone [thylakoid lumen] | several | - | - | -
cytochrome c oxidase, synechocystis (2 protons) | 4 H+ [cytosol] + 2 Ferrocytochrome c6 [thylakoid lumen] + 0.5 O2 [thylakoid lumen] → 2 H+ [thylakoid lumen] + 2 Ferricytochrome c6 [thylakoid lumen] + H2O [thylakoid lumen] | several | - | - | -